# Metabolic pathways - Leifsonia sp. PS1209 (part 3 of 5)
KEGG pathway leif01100
Organism: Leifsonia sp. PS1209 (Prokaryotes > Bacteria > Actinomycetota > Leifsonia)
The steps and any description are KEGG's general ones. This genome's genes are matched to them by orthology.
Only part of this genome's gene assignments is listed here.

Molybdenum cofactor biosynthesis, GTP => molybdenum cofactor (module M00880, partly present)
5) Adenylated molybdopterin <=> Molybdoenzyme molybdenum cofactor. Adenylated molybdopterin + Molybdate <=> Molybdoenzyme molybdenum cofactor + AMP + H2O (R09735, EC 2.10.1.1). Catalysed by molybdopterin molybdotransferase: HF024_07140.

Proline metabolism (module M00972, partly present)
1) L-Ornithine <=> L-Glutamate 5-semialdehyde. L-Ornithine + 2-Oxoglutarate <=> L-Glutamate 5-semialdehyde + L-Glutamate (R00667, EC 2.6.1.13). Catalysed by ornithine--oxo-acid transaminase: rocD (HF024_01295).
2) L-Glutamate 5-semialdehyde <=> (S)-1-Pyrroline-5-carboxylate. L-Glutamate 5-semialdehyde <=> (S)-1-Pyrroline-5-carboxylate + H2O (R03314). Non-enzymatic.
3) (S)-1-Pyrroline-5-carboxylate <=> L-Proline. L-Proline + NAD+ <=> (S)-1-Pyrroline-5-carboxylate + NADH + H+ (R01248, EC 1.5.1.2). Catalysed by pyrroline-5-carboxylate reductase: HF024_02805. Alternatively: Reaction R01251 (HF024_02805), as in step 4 of module M00015.
4) L-Proline <=> (S)-1-Pyrroline-5-carboxylate. Reaction R01253 (HF024_01255), as in step 1 of module M00970.

Phenylalanine biosynthesis, chorismate => phenylpyruvate => phenylalanine (module M00024, partly present)
1) Chorismate <=> Prephenate (R01715, EC 5.4.99.5). Catalysed by chorismate mutase: HF024_17465.
2) Prephenate <=> Phenylpyruvate. Prephenate <=> Phenylpyruvate + H2O + CO2 (R01373, EC 4.2.1.51). Catalysed by prephenate dehydratase: pheA (HF024_01535).
3) Phenylpyruvate <=> L-Phenylalanine. L-Phenylalanine + 2-Oxoglutarate <=> Phenylpyruvate + L-Glutamate (R00694, EC 2.6.1.1, 2.6.1.9). Catalysed by aspartate aminotransferase: HF024_03545; histidinol-phosphate aminotransferase: HF024_11955, HF024_19490.

Tyrosine biosynthesis, chorismate => HPP => tyrosine (module M00025, partly present)
1) Chorismate <=> Prephenate. Reaction R01715 (HF024_17465), as in step 1 of module M00024.
2) Prephenate <=> 3-(4-Hydroxyphenyl)pyruvate. Prephenate + NAD+ <=> 3-(4-Hydroxyphenyl)pyruvate + CO2 + NADH + H+ (R01728, EC 1.3.1.12). Catalysed by prephenate dehydrogenase: HF024_05810.
3) 3-(4-Hydroxyphenyl)pyruvate <=> L-Tyrosine. L-Tyrosine + 2-Oxoglutarate <=> 3-(4-Hydroxyphenyl)pyruvate + L-Glutamate (R00734, EC 2.6.1.1, 2.6.1.9). Catalysed by aspartate aminotransferase: HF024_03545; histidinol-phosphate aminotransferase: HF024_11955, HF024_19490.

Glucuronate degradation, glucuronate => pyruvate + glyceraldehyde-3P (module M00061, partly present)
1) D-Glucuronate <=> D-Fructuronate (R01482, EC 5.3.1.12). Catalysed by glucuronate isomerase: uxaC (HF024_02100).
2) D-Fructuronate <=> D-Mannonate. Reaction R02454.
3) D-Mannonate <=> 2-Dehydro-3-deoxy-D-gluconate. Reaction R05606.
4) 2-Dehydro-3-deoxy-D-gluconate <=> 2-Dehydro-3-deoxy-6-phospho-D-gluconate. ATP + 2-Dehydro-3-deoxy-D-gluconate <=> ADP + 2-Dehydro-3-deoxy-6-phospho-D-gluconate (R01541, EC 2.7.1.45). Catalysed by 2-dehydro-3-deoxygluconokinase: HF024_00780.
5) 2-Dehydro-3-deoxy-6-phospho-D-gluconate <=> Pyruvate + D-Glyceraldehyde 3-phosphate. 2-Dehydro-3-deoxy-6-phospho-D-gluconate <=> D-Glyceraldehyde 3-phosphate + Pyruvate (R05605, EC 4.1.2.14). Catalysed by 2-dehydro-3-deoxyphosphogluconate aldolase / (4S)-4-hydroxy-2-oxoglutarate aldolase: HF024_00790.

NAD biosynthesis, aspartate => quinolinate => NAD (module M00115, partly present)
1) L-Aspartate <=> Iminoaspartate. L-Aspartate + Oxygen <=> Iminoaspartate + Hydrogen peroxide (R00481, EC 1.4.3.16). Catalysed by L-aspartate oxidase: nadB (HF024_12270).
2) Iminoaspartate <=> Quinolinate. Quinolinate + 2 H2O + Orthophosphate <=> Iminoaspartate + Glycerone phosphate (R04292, EC 2.5.1.72). Catalysed by quinolinate synthase: nadA (HF024_12265).
3) Quinolinate <=> Nicotinate D-ribonucleotide. Reaction R03348.
4) Nicotinate D-ribonucleotide <=> Deamino-NAD+. Reaction R03005.
5) Deamino-NAD+ <=> NAD+. ATP + Deamino-NAD+ + Ammonia <=> AMP + Diphosphate + NAD+ (R00189, EC 6.3.1.5). Catalysed by NAD+ synthase: nadE (HF024_08885).

Guanine ribonucleotide biosynthesis, IMP => GDP,GTP (module M00050, partly present)
1) IMP <=> Xanthosine 5'-phosphate. Reaction R01130.
2) Xanthosine 5'-phosphate <=> GMP. Reaction R01230 or R01231.
3) GMP <=> GDP. ATP + GMP <=> ADP + GDP (R00332, EC 2.7.4.8). Catalysed by guanylate kinase: gmk (HF024_10760).
4) GDP <=> GTP. ATP + GDP <=> ADP + GTP (R00330, EC 2.7.4.6). Catalysed by nucleoside-diphosphate kinase: ndk.

Further reactions
* Acetoacetyl-[acp] <=> (3R)-3-Hydroxybutanoyl-[acyl-carrier protein]. (3R)-3-Hydroxybutanoyl-[acyl-carrier protein] + NADP+ <=> Acetoacetyl-[acp] + NADPH + H+ (R04533, EC 1.1.1.100). Catalysed by 3-oxoacyl-[acyl-carrier protein] reductase: HF024_00885.
* 3-Oxohexanoyl-[acp] <=> (3R)-3-Hydroxyhexanoyl-[acyl-carrier protein]. (3R)-3-Hydroxyhexanoyl-[acyl-carrier protein] + NADP+ <=> 3-Oxohexanoyl-[acp] + NADPH + H+ (R04953, EC 1.1.1.100). Catalysed by 3-oxoacyl-[acyl-carrier protein] reductase: HF024_00885.
* 3-Oxooctanoyl-[acp] <=> (3R)-3-Hydroxyoctanoyl-[acyl-carrier protein]. (3R)-3-Hydroxyoctanoyl-[acyl-carrier protein] + NADP+ <=> 3-Oxooctanoyl-[acp] + NADPH + H+ (R04536, EC 1.1.1.100). Catalysed by 3-oxoacyl-[acyl-carrier protein] reductase: HF024_00885.
* 3-Oxodecanoyl-[acp] <=> (3R)-3-Hydroxydecanoyl-[acyl-carrier protein]. (3R)-3-Hydroxydecanoyl-[acyl-carrier protein] + NADP+ <=> 3-Oxodecanoyl-[acp] + NADPH (R04534, EC 1.1.1.100). Catalysed by 3-oxoacyl-[acyl-carrier protein] reductase: HF024_00885.
* 3-Oxododecanoyl-[acp] <=> (3R)-3-Hydroxydodecanoyl-[acyl-carrier protein]. (3R)-3-Hydroxydodecanoyl-[acyl-carrier protein] + NADP+ <=> 3-Oxododecanoyl-[acp] + NADPH + H+ (R04964, EC 1.1.1.100). Catalysed by 3-oxoacyl-[acyl-carrier protein] reductase: HF024_00885.
* 3-Oxotetradecanoyl-[acp] <=> (3R)-3-Hydroxytetradecanoyl-[acyl-carrier protein]. (3R)-3-Hydroxytetradecanoyl-[acyl-carrier protein] + NADP+ <=> 3-Oxotetradecanoyl-[acp] + NADPH + H+ (R04566, EC 1.1.1.100). Catalysed by 3-oxoacyl-[acyl-carrier protein] reductase: HF024_00885.
* 3-Oxohexadecanoyl-[acp] <=> (3R)-3-Hydroxypalmitoyl-[acyl-carrier protein]. (3R)-3-Hydroxypalmitoyl-[acyl-carrier protein] + NADP+ <=> 3-Oxohexadecanoyl-[acp] + NADPH + H+ (R04543, EC 1.1.1.100). Catalysed by 3-oxoacyl-[acyl-carrier protein] reductase: HF024_00885.
* Palmitoyl-CoA <=> trans-Hexadec-2-enoyl-CoA. Palmitoyl-CoA + FAD <=> trans-Hexadec-2-enoyl-CoA + FADH2 (R01279, EC 1.3.3.6). Catalysed by acyl-CoA oxidase: HF024_16605.
* Tetradecanoyl-CoA <=> trans-Tetradec-2-enoyl-CoA. Tetradecanoyl-CoA + FAD <=> trans-Tetradec-2-enoyl-CoA + FADH2 (R03990, EC 1.3.3.6). Catalysed by acyl-CoA oxidase: HF024_16605.
* Lauroyl-CoA <=> 2-trans-Dodecenoyl-CoA. Lauroyl-CoA + FAD <=> 2-trans-Dodecenoyl-CoA + FADH2 (R03857, EC 1.3.3.6). Catalysed by acyl-CoA oxidase: HF024_16605.
* Decanoyl-CoA <=> trans-Dec-2-enoyl-CoA. Decanoyl-CoA + FAD <=> trans-Dec-2-enoyl-CoA + FADH2 (R04754, EC 1.3.3.6). Catalysed by acyl-CoA oxidase: HF024_16605.
* Octanoyl-CoA <=> trans-Oct-2-enoyl-CoA. Octanoyl-CoA + FAD <=> trans-Oct-2-enoyl-CoA + FADH2 (R03777, EC 1.3.3.6). Catalysed by acyl-CoA oxidase: HF024_16605.
* Hexanoyl-CoA <=> trans-Hex-2-enoyl-CoA. Hexanoyl-CoA + FAD <=> trans-Hex-2-enoyl-CoA + FADH2 (R04751, EC 1.3.3.6). Catalysed by acyl-CoA oxidase: HF024_16605.
* 3-Oxohexanoyl-CoA <=> Butanoyl-CoA + Acetyl-CoA. Acetyl-CoA + Butanoyl-CoA <=> CoA + 3-Oxohexanoyl-CoA (R01177, EC 2.3.1.9). Catalysed by acetyl-CoA C-acetyltransferase: HF024_01115, HF024_15300, HF024_16245.
* Butanoyl-CoA <=> Crotonoyl-CoA. Butanoyl-CoA + FAD <=> FADH2 + Crotonoyl-CoA (R01175, EC 1.3.3.6). Catalysed by acyl-CoA oxidase: HF024_16605.
* Crotonoyl-CoA <=> (S)-3-Hydroxybutanoyl-CoA. (S)-3-Hydroxybutanoyl-CoA <=> Crotonoyl-CoA + H2O (R03026, EC 4.2.1.150). Catalysed by short-chain-enoyl-CoA hydratase: HF024_13685.
* Acetoacetyl-CoA <=> Acetyl-CoA. 2 Acetyl-CoA <=> CoA + Acetoacetyl-CoA (R00238, EC 2.3.1.9). Catalysed by acetyl-CoA C-acetyltransferase: HF024_01115, HF024_15300, HF024_16245.
* Acetyl-CoA <=> Malonyl-CoA. ATP + Acetyl-CoA + HCO3- <=> ADP + Orthophosphate + Malonyl-CoA (R00742, EC 6.4.1.2). Catalysed by acetyl-CoA/propionyl-CoA/long-chain acyl-CoA carboxylase, biotin carboxylase, biotin carboxyl carrier protein: HF024_04960.
* Propenoyl-CoA <=> Propanoyl-CoA. Propanoyl-CoA + NADP+ <=> Propenoyl-CoA + NADPH + H+ (R00919, EC 1.3.1.-). Catalysed by acrylyl-CoA reductase (NADPH): HF024_01060.
* Propanoyl-CoA <=> (S)-Methylmalonyl-CoA. ATP + Propanoyl-CoA + HCO3- <=> ADP + Orthophosphate + (S)-Methylmalonyl-CoA (R01859, EC 6.4.1.3). Catalysed by acetyl-CoA/propionyl-CoA/long-chain acyl-CoA carboxylase, biotin carboxylase, biotin carboxyl carrier protein: HF024_04960; propionyl-CoA/long-chain acyl-CoA carboxylase carboxyl transferase subunit: HF024_04995.
* OPC8-CoA <=> trans-2-Enoyl-OPC8-CoA. OPC8-CoA + FAD <=> trans-2-Enoyl-OPC8-CoA + FADH2 (R07888, EC 1.3.3.6). Catalysed by acyl-CoA oxidase: HF024_16605.
* OPC6-CoA <=> trans-2-Enoyl-OPC6-CoA. OPC6-CoA + FAD <=> trans-2-Enoyl-OPC6-CoA + FADH2 (R07892, EC 1.3.3.6). Catalysed by acyl-CoA oxidase: HF024_16605.
* OPC4-CoA <=> trans-2-Enoyl-OPC4-CoA. OPC4-CoA + FAD <=> trans-2-Enoyl-OPC4-CoA + FADH2 (R07896, EC 1.3.3.6). Catalysed by acyl-CoA oxidase: HF024_16605.
* Pyruvate <=> Oxaloacetate. ATP + Pyruvate + HCO3- <=> ADP + Orthophosphate + Oxaloacetate (R00344, EC 6.4.1.1). Catalysed by pyruvate carboxylase: HF024_11695.
* 2-Oxoglutarate <=> L-Glutamate. L-Glutamate + NADP+ + H2O <=> 2-Oxoglutarate + Ammonia + NADPH + H+ (R00248, EC 1.4.1.13, 1.4.1.4). Catalysed by glutamate dehydrogenase (NADP+): gdhA (HF024_10160); glutamate synthase (NADPH) large chain: gltB (HF024_10610).
* D-Erythrose 4-phosphate + Glycerone phosphate <=> Sedoheptulose 1,7-bisphosphate. Sedoheptulose 1,7-bisphosphate <=> Glycerone phosphate + D-Erythrose 4-phosphate (R01829, EC 4.1.2.13). Catalysed by fructose-bisphosphate aldolase, class II: fbaA, HF024_14300.
* 5'-Methylthioadenosine <=> S-Methyl-5-thio-D-ribose 1-phosphate. 5'-Methylthioadenosine + Orthophosphate <=> Adenine + S-Methyl-5-thio-D-ribose 1-phosphate (R01402, EC 2.4.2.28). Catalysed by 5'-methylthioadenosine phosphorylase: HF024_19140.
* Geranylgeranyl diphosphate <=> Prephytoene diphosphate. 2 Geranylgeranyl diphosphate <=> Diphosphate + Prephytoene diphosphate (R02065, EC 2.5.1.32). Catalysed by 15-cis-phytoene synthase: HF024_11780.
* Prephytoene diphosphate <=> 15-cis-Phytoene. Prephytoene diphosphate <=> Diphosphate + 15-cis-Phytoene (R04218, EC 2.5.1.32). Catalysed by 15-cis-phytoene synthase: HF024_11780.
* 5-Aminopentanoate <=> 5-Oxopentanoate. 5-Aminopentanoate + 2-Oxoglutarate <=> 5-Oxopentanoate + L-Glutamate (R02274, EC 2.6.1.48). Catalysed by 4-aminobutyrate aminotransferase / (S)-3-amino-2-methylpropionate transaminase / 5-aminovalerate transaminase: gabT, HF024_06835.
* 5-Oxopentanoate <=> Glutarate. 5-Oxopentanoate + NAD+ + H2O <=> Glutarate + NADH + H+ (R02401, EC 1.2.1.20). Catalysed by succinate-semialdehyde dehydrogenase / glutarate-semialdehyde dehydrogenase: HF024_03115, HF024_03155, HF024_04705, HF024_16165.
* Glutaryl-CoA <=> Crotonoyl-CoA. Glutaryl-CoA + Electron-transferring flavoprotein <=> Crotonoyl-CoA + Reduced electron-transferring flavoprotein + CO2 (R02488, EC 1.3.8.6). Catalysed by glutaryl-CoA dehydrogenase: HF024_05210, HF024_15555.
* Glycine <=> L-Serine. 5,10-Methylenetetrahydrofolate + Glycine + H2O <=> Tetrahydrofolate + L-Serine (R00945, EC 2.1.2.1). Catalysed by glycine hydroxymethyltransferase: HF024_14245.
* D-Glycerate <=> 2-Phospho-D-glycerate. D-Glycerate + ATP <=> 2-Phospho-D-glycerate + ADP (R08572, EC 2.7.1.165). Catalysed by glycerate 2-kinase: HF024_18335.
* (S)-4-Amino-5-oxopentanoate <=> 5-Aminolevulinate. 5-Aminolevulinate <=> (S)-4-Amino-5-oxopentanoate (R02272, EC 5.4.3.8). Catalysed by glutamate-1-semialdehyde 2,1-aminomutase: hemL (HF024_01005).
* 5-Aminolevulinate <=> Porphobilinogen. 2 5-Aminolevulinate <=> Porphobilinogen + 2 H2O (R00036, EC 4.2.1.24). Catalysed by porphobilinogen synthase: hemB (HF024_01000).
* Porphobilinogen <=> Hydroxymethylbilane. 4 Porphobilinogen + H2O <=> Hydroxymethylbilane + 4 Ammonia (R00084, EC 2.5.1.61). Catalysed by hydroxymethylbilane synthase: hemC (HF024_00990).
* Uroporphyrinogen III <=> Coproporphyrinogen III. Uroporphyrinogen III <=> Coproporphyrinogen III + 4 CO2 (R03197, EC 4.1.1.37). Catalysed by uroporphyrinogen decarboxylase: hemE (HF024_00955).
* 2-Phosphoglycolate <=> Glycolate. 2-Phosphoglycolate + H2O <=> Glycolate + Orthophosphate (R01334, EC 3.1.3.18). Catalysed by phosphoglycolate phosphatase: HF024_00845.
* Glycolate + Oxygen <=> Glyoxylate + Hydrogen peroxide (R00475, EC 1.1.3.15). Catalysed by glycolate dehydrogenase FAD-linked subunit: HF024_07270.
* 3-Ketoglutaryl-[acp] methyl ester <=> 3-Hydroxyglutaryl-[acp] methyl ester. 3-Ketoglutaryl-[acp] methyl ester + NADPH + H+ <=> 3-Hydroxyglutaryl-[acp] methyl ester + NADP+ (R10116, EC 1.1.1.100). Catalysed by 3-oxoacyl-[acyl-carrier protein] reductase: HF024_00885.
* 3-Ketopimeloyl-[acp] methyl ester <=> 3-Hydroxypimeloyl-[acp] methyl ester. 3-Ketopimeloyl-[acp] methyl ester + NADPH + H+ <=> 3-Hydroxypimeloyl-[acp] methyl ester + NADP+ (R10120, EC 1.1.1.100). Catalysed by 3-oxoacyl-[acyl-carrier protein] reductase: HF024_00885.
* Thiamin monophosphate <=> Thiamin diphosphate. ATP + Thiamin monophosphate <=> ADP + Thiamin diphosphate (R00617, EC 2.7.4.16). Catalysed by thiamine-monophosphate kinase: thiL (HF024_08345).
* 2-Methoxy-6-all-trans-polyprenyl-1,4-benzoquinol <=> 5-Methoxy-2-methyl-3-(all-trans-polyprenyl)benzene-1,4-diol. S-Adenosyl-L-methionine + 2-Methoxy-6-all-trans-polyprenyl-1,4-benzoquinol <=> S-Adenosyl-L-homocysteine + 5-Methoxy-2-methyl-3-(all-trans-polyprenyl)benzene-1,4-diol (R09737, EC 2.1.1.201). Catalysed by demethylmenaquinone methyltransferase / 2-methoxy-6-polyprenyl-1,4-benzoquinol methylase: ubiE.
* D-Glucuronate <=> L-Gulonate. L-Gulonate + NADP+ <=> D-Glucuronate + NADPH + H+ (R01481, EC 1.1.1.2). Catalysed by alcohol dehydrogenase (NADP+): HF024_18650.
* D-Xylulose <=> D-Xylulose 5-phosphate. ATP + D-Xylulose <=> ADP + D-Xylulose 5-phosphate (R01639, EC 2.7.1.17). Catalysed by xylulokinase: xylB (HF024_03840).
* trans-Cinnamate <=> cis-3-(3-Carboxyethenyl)-3,5-cyclohexadiene-1,2-diol. trans-Cinnamate + Oxygen + NADH + H+ <=> cis-3-(3-Carboxyethenyl)-3,5-cyclohexadiene-1,2-diol + NAD+ (R06783, EC 1.14.12.19). Catalysed by 3-phenylpropionate/trans-cinnamate dioxygenase ferredoxin reductase component: HF024_13605; 3-phenylpropionate/trans-cinnamate dioxygenase ferredoxin component: HF024_10310.
* L-Tryptophan <=> L-Formylkynurenine. L-Tryptophan + Oxygen <=> L-Formylkynurenine (R00678, EC 1.13.11.11). Catalysed by tryptophan 2,3-dioxygenase: kynA (HF024_17400).
* 3-Hydroxy-L-kynurenine <=> 3-Hydroxyanthranilate. 3-Hydroxy-L-kynurenine + H2O <=> 3-Hydroxyanthranilate + L-Alanine (R02668, EC 3.7.1.3). Catalysed by kynureninase: HF024_17410.
* L-Leucine <=> 4-Methyl-2-oxopentanoate. L-Leucine + 2-Oxoglutarate <=> 4-Methyl-2-oxopentanoate + L-Glutamate (R01090, EC 2.6.1.42). Catalysed by branched-chain amino acid aminotransferase: HF024_08085.
* 4-Methyl-2-oxopentanoate + Thiamin diphosphate <=> 3-Methyl-1-hydroxybutyl-ThPP + CO2 (R07601, EC 1.2.4.4). Catalysed by 2-oxoisovalerate dehydrogenase E1 component subunit alpha: HF024_04680, pdhA (HF024_07360), pdhA (HF024_13665), pdhA (HF024_19485); 2-oxoisovalerate dehydrogenase E1 component subunit beta: HF024_04685, HF024_07365, HF024_13660, HF024_19480.
* 3-Methyl-1-hydroxybutyl-ThPP + Enzyme N6-(lipoyl)lysine <=> [Dihydrolipoyllysine-residue (2-methylpropanoyl)transferase] S-(3-methylbutanoyl)dihydrolipoyllysine + Thiamin diphosphate (R07602, EC 1.2.4.4). Catalysed by 2-oxoisovalerate dehydrogenase E1 component subunit alpha: HF024_04680, pdhA; 2-oxoisovalerate dehydrogenase E1 component subunit beta: HF024_04685, HF024_07365, HF024_13660, HF024_19480.
* [Dihydrolipoyllysine-residue (2-methylpropanoyl)transferase] S-(3-methylbutanoyl)dihydrolipoyllysine <=> 3-Methylbutanoyl-CoA + Enzyme N6-(dihydrolipoyl)lysine. 3-Methylbutanoyl-CoA + Enzyme N6-(dihydrolipoyl)lysine <=> CoA + [Dihydrolipoyllysine-residue (2-methylpropanoyl)transferase] S-(3-methylbutanoyl)dihydrolipoyllysine (R04097, EC 2.3.1.168). Catalysed by 2-oxoisovalerate dehydrogenase E2 component (dihydrolipoyl transacylase): HF024_07370, HF024_13655, HF024_19475.
* 3-Methylcrotonyl-CoA <=> 3-Methylglutaconyl-CoA. ATP + 3-Methylcrotonyl-CoA + HCO3- <=> ADP + Orthophosphate + 3-Methylglutaconyl-CoA (R04138, EC 6.4.1.4). Catalysed by 3-methylcrotonyl-CoA carboxylase beta subunit: HF024_12160.
* Oxaloacetate <=> L-Aspartate. L-Aspartate + 2-Oxoglutarate <=> Oxaloacetate + L-Glutamate (R00355, EC 2.6.1.1). Catalysed by aspartate aminotransferase: HF024_03545.
* (6Z,9Z,12Z,15Z,18Z,21Z)-Tetracosahexaenoyl-CoA => (2E,6Z,9Z,12Z,15Z,18Z,21Z)-Tetracosaheptaenoyl-CoA. (6Z,9Z,12Z,15Z,18Z,21Z)-Tetracosahexaenoyl-CoA + Oxygen <=> (2E,6Z,9Z,12Z,15Z,18Z,21Z)-Tetracosaheptaenoyl-CoA + Hydrogen peroxide (R07934, EC 1.3.3.6). Catalysed by acyl-CoA oxidase: HF024_16605.
* (6Z,9Z,12Z,15Z,18Z)-Tetracosapentaenoyl-CoA => (2E,6Z,9Z,12Z,15Z,18Z)-Tetracosahexaenoyl-CoA. (6Z,9Z,12Z,15Z,18Z)-Tetracosapentaenoyl-CoA + Oxygen <=> (2E,6Z,9Z,12Z,15Z,18Z)-Tetracosahexaenoyl-CoA + Hydrogen peroxide (R07950, EC 1.3.3.6). Catalysed by acyl-CoA oxidase: HF024_16605.
* Indoleglycerol phosphate <=> Indole. Indoleglycerol phosphate <=> Indole + D-Glyceraldehyde 3-phosphate (R02340, EC 4.2.1.20). Catalysed by tryptophan synthase alpha chain: HF024_10620; tryptophan synthase beta chain: trpB.
* Acetate <=> Acetyl-CoA. ATP + Acetate + CoA <=> AMP + Diphosphate + Acetyl-CoA (R00235, EC 6.2.1.1). Catalysed by acetyl-CoA synthetase: acs (HF024_02485), acs (HF024_04590).
* 2-Oxo-3-hydroxy-4-phosphobutanoate <=> O-Phospho-4-hydroxy-L-threonine. O-Phospho-4-hydroxy-L-threonine + 2-Oxoglutarate <=> 2-Oxo-3-hydroxy-4-phosphobutanoate + L-Glutamate (R05085, EC 2.6.1.52). Catalysed by phosphoserine aminotransferase: HF024_13550.
* IMP <=> Inosine. IMP + H2O <=> Inosine + Orthophosphate (R01126, EC 3.1.3.5). Catalysed by 5'-nucleotidase: HF024_15335; 5'-nucleotidase: HF024_17525.
* AMP <=> Adenosine. AMP + H2O <=> Adenosine + Orthophosphate (R00183, EC 3.1.3.5). Catalysed by 5'-nucleotidase: HF024_15335; 5'-nucleotidase: HF024_17525.
* Adenosine <=> Inosine. Adenosine + H2O <=> Inosine + Ammonia (R01560, EC 3.5.4.4). Catalysed by adenosine deaminase: HF024_04910.
* Thiamin monophosphate <=> Thiamine. Thiamin monophosphate + H2O <=> Thiamine + Orthophosphate (R02135, EC 3.1.3.100). Catalysed by ribosome biogenesis GTPase / thiamine phosphate phosphatase: rsgA (HF024_02985), rsgA (HF024_05445).
* 2-trans,6-trans-Farnesal <=> Farnesoic acid. 2-trans,6-trans-Farnesal + NAD+ + H2O <=> Farnesoic acid + NADH + H+ (R08146, EC 1.2.1.3). Catalysed by aldehyde dehydrogenase (NAD+): HF024_07240.
* Orotidine 5'-phosphate <=> UMP. Orotidine 5'-phosphate <=> UMP + CO2 (R00965, EC 4.1.1.23). Catalysed by orotidine-5'-phosphate decarboxylase: pyrF (HF024_10765).
* L-Histidine <=> Urocanate. L-Histidine <=> Urocanate + Ammonia (R01168, EC 4.3.1.3). Catalysed by histidine ammonia-lyase: hutH (HF024_17065).
* N-Formimino-L-glutamate <=> L-Glutamate. N-Formimino-L-glutamate + H2O <=> L-Glutamate + Formamide (R02285, EC 3.5.3.8). Catalysed by formiminoglutamase: HF024_17080.
* L-Threonine <=> 2-Oxobutanoate. L-Threonine <=> 2-Oxobutanoate + Ammonia (R00996, EC 4.3.1.19). Catalysed by threonine dehydratase: HF024_12600.
* (Gal)1 (GlcNAc)2 (S)1 <=> (Gal)1 (GlcNAc)1 (S)1. G13074 + H2O <=> G01391 + N-Acetyl-D-glucosamine (R07809, EC 3.2.1.52). Catalysed by hexosaminidase: HF024_02155, HF024_14250.
* (Gal)1 (GlcNAc)2 (S)2 <=> (Gal)1 (GlcNAc)1 (S)1. G13073 + H2O <=> G01391 + N-Acetyl-D-glucosamine 6-sulfate (R07810, EC 3.2.1.52). Catalysed by hexosaminidase: HF024_02155, HF024_14250.
* Very-long-chain acyl-CoA <=> Very-long-chain alpha-carboxyacyl-CoA. ATP + Very-long-chain acyl-CoA + HCO3- <=> ADP + Orthophosphate + Very-long-chain alpha-carboxyacyl-CoA (R13256, EC 6.4.1.-). Catalysed by acetyl-CoA/propionyl-CoA/long-chain acyl-CoA carboxylase, biotin carboxylase, biotin carboxyl carrier protein: HF024_04960; propionyl-CoA/long-chain acyl-CoA carboxylase carboxyl transferase subunit: HF024_04995.
* (2R)-3-Sulfolactate <=> 3-Sulfopyruvate. (2R)-3-Sulfolactate + NAD+ <=> 3-Sulfopyruvate + NADH + H+ (R07136, EC 1.1.1.37). Catalysed by malate dehydrogenase: HF024_16600.
* Propanoyl-CoA <=> Propenoyl-CoA. Propanoyl-CoA + Oxygen <=> Propenoyl-CoA + Hydrogen peroxide (R12356, EC 1.3.3.6). Catalysed by acyl-CoA oxidase: HF024_16605.
* 3-Oxopropanoate <=> Acetyl-CoA. 3-Oxopropanoate + CoA + NAD+ <=> Acetyl-CoA + CO2 + NADH + H+ (R00705, EC 1.2.1.18, 1.2.1.27). Catalysed by malonate-semialdehyde dehydrogenase (acetylating) / methylmalonate-semialdehyde dehydrogenase: HF024_12315, HF024_12480.
* 3-Oxopropanoate <=> Acetyl-CoA. 3-Oxopropanoate + CoA + NADP+ <=> Acetyl-CoA + CO2 + NADPH + H+ (R00706, EC 1.2.1.18). Catalysed by malonate-semialdehyde dehydrogenase (acetylating) / methylmalonate-semialdehyde dehydrogenase: HF024_12315, HF024_12480.
* O-Phospho-L-homoserine <=> L-Threonine. O-Phospho-L-homoserine + H2O <=> L-Threonine + Orthophosphate (R01466, EC 4.2.3.1). Catalysed by threonine synthase: HF024_06545.
* 2-Hydroxy-5-carboxymethylmuconate semialdehyde <=> 5-Carboxymethyl-2-hydroxymuconate. 2-Hydroxy-5-carboxymethylmuconate semialdehyde + NAD+ + H2O <=> 5-Carboxymethyl-2-hydroxymuconate + NADH + H+ (R04418, EC 1.2.1.60). Catalysed by 5-carboxymethyl-2-hydroxymuconic-semialdehyde dehydrogenase: hpaE (HF024_06165).
* L-Ribulose 5-phosphate <=> D-Xylulose 5-phosphate (R05850, EC 5.1.3.4). Catalysed by L-ribulose-5-phosphate 4-epimerase: HF024_13800.
* D-Galacturonate <=> D-Tagaturonate (R01983, EC 5.3.1.12). Catalysed by glucuronate isomerase: uxaC.
* L-Serine <=> Pyruvate. L-Serine <=> Pyruvate + Ammonia (R00220, EC 4.3.1.17, 4.3.1.19). Catalysed by L-serine dehydratase: HF024_12985; threonine dehydratase: HF024_12600.
* 3-Aminopropanal <=> beta-Alanine. 3-Aminopropanal + NAD+ + H2O <=> beta-Alanine + NADH + H+ (R00904, EC 1.2.1.3). Catalysed by aldehyde dehydrogenase (NAD+): HF024_07240.
* GlcNAc-pyrophosphoryldecaprenol + dTDP-L-rhamnose <=> Rhamnosyl-N-acetyl-glucosaminyl-decaprenyl diphosphate. dTDP-L-rhamnose + GlcNAc-pyrophosphoryldecaprenol <=> dTDP + Rhamnosyl-N-acetyl-glucosaminyl-decaprenyl diphosphate (R12077, EC 2.4.1.289). Catalysed by N-acetylglucosaminyl-diphospho-decaprenol L-rhamnosyltransferase: HF024_05095.
* UDP <=> UTP. ATP + UDP <=> ADP + UTP (R00156, EC 2.7.4.6). Catalysed by nucleoside-diphosphate kinase: ndk.
* CTP <=> CDP. ATP + CDP <=> ADP + CTP (R00570, EC 2.7.4.6). Catalysed by nucleoside-diphosphate kinase: ndk.
* N4-Acetylaminobutanal <=> 4-Acetamidobutanoate. N4-Acetylaminobutanal + NAD+ + H2O <=> 4-Acetamidobutanoate + NADH + H+ (R05050, EC 1.2.1.3). Catalysed by aldehyde dehydrogenase (NAD+): HF024_07240.
* (R)-2-Methylmalate <=> 2-Methylmaleate. (R)-2-Methylmalate <=> 2-Methylmaleate + H2O (R03896, EC 4.2.1.35). Catalysed by 3-isopropylmalate/(R)-2-methylmalate dehydratase large subunit: leuC; 3-isopropylmalate/(R)-2-methylmalate dehydratase small subunit: leuD.
* 2-Methylmaleate <=> D-erythro-3-Methylmalate. 2-Methylmaleate + H2O <=> D-erythro-3-Methylmalate (R03898, EC 4.2.1.35). Catalysed by 3-isopropylmalate/(R)-2-methylmalate dehydratase large subunit: leuC; 3-isopropylmalate/(R)-2-methylmalate dehydratase small subunit: leuD.
* 1-Acyl-sn-glycerol 3-phosphate <=> Phosphatidate. Phosphatidate + CoA <=> 1-Acyl-sn-glycerol 3-phosphate + Acyl-CoA (R02241, EC 2.3.1.51). Catalysed by 1-acyl-sn-glycerol-3-phosphate acyltransferase: HF024_08305, HF024_11665.
* 1-Pyrroline-4-hydroxy-2-carboxylate <=> 2,5-Dioxopentanoate. 1-Pyrroline-4-hydroxy-2-carboxylate + H2O <=> 2,5-Dioxopentanoate + Ammonia (R02280, EC 3.5.4.22). Catalysed by 1-pyrroline-4-hydroxy-2-carboxylate deaminase: HF024_16850.
* 2,5-Dioxopentanoate <=> 2-Oxoglutarate. 2,5-Dioxopentanoate + NADP+ + H2O <=> 2-Oxoglutarate + NADPH + H+ (R00264, EC 1.2.1.3). Catalysed by aldehyde dehydrogenase (NAD+): HF024_07240.
* GMP <=> Guanosine. GMP + H2O <=> Guanosine + Orthophosphate (R01227, EC 3.1.3.5). Catalysed by 5'-nucleotidase: HF024_15335; 5'-nucleotidase: HF024_17525.
* L-Arogenate <=> L-Phenylalanine. L-Arogenate <=> L-Phenylalanine + H2O + CO2 (R00691, EC 4.2.1.51). Catalysed by prephenate dehydratase: pheA.
* L-Ornithine <=> Putrescine. L-Ornithine <=> Putrescine + CO2 (R00670, EC 4.1.1.17). Catalysed by ornithine decarboxylase: HF024_14440.
* Sphingosine 1-phosphate <=> Ethanolamine phosphate. Sphingosine 1-phosphate <=> Ethanolamine phosphate + Hexadecenal (R06516, EC 4.1.2.27). Catalysed by sphinganine-1-phosphate aldolase: HF024_07410.
* Betaine aldehyde <=> Betaine. Betaine aldehyde + NAD+ + H2O <=> Betaine + NADH + 2 H+ (R02565, EC 1.2.1.8). Catalysed by betaine-aldehyde dehydrogenase: HF024_06710.
* Betaine aldehyde <=> Betaine. Betaine aldehyde + NADP+ + H2O <=> Betaine + NADPH + 2 H+ (R02566, EC 1.2.1.8). Catalysed by betaine-aldehyde dehydrogenase: HF024_06710.
* Starch <=> D-Glucose 1-phosphate. Starch + Orthophosphate <=> Amylose + D-Glucose 1-phosphate (R02111, EC 2.4.1.1). Catalysed by glycogen debranching enzyme: glgX (HF024_08665).
* D-Glucose 1-phosphate <=> D-Glucose 6-phosphate (R08639, EC 5.4.2.2). Catalysed by phosphoglucomutase: HF024_01530.
* D-Ribose 5-phosphate <=> 5-Phospho-alpha-D-ribose 1-diphosphate. ATP + D-Ribose 5-phosphate <=> AMP + 5-Phospho-alpha-D-ribose 1-diphosphate (R01049, EC 2.7.6.1). Catalysed by ribose-phosphate pyrophosphokinase: HF024_12850.
* D-Ribose 5-phosphate + D-Glyceraldehyde 3-phosphate + L-Glutamine <=> Pyridoxal phosphate. D-Ribose 5-phosphate + D-Glyceraldehyde 3-phosphate + L-Glutamine <=> Pyridoxal phosphate + L-Glutamate + 3 H2O + Orthophosphate (R10089, EC 4.3.3.6). Catalysed by pyridoxal 5'-phosphate synthase pdxS subunit: pdxS (HF024_10940); pyridoxal 5'-phosphate synthase pdxT subunit: pdxT (HF024_10935).
* 2-Oxoadipate <=> Glutaryl-CoA. 2-Oxoadipate + CoA + NAD+ <=> Glutaryl-CoA + CO2 + NADH + H+ (R01933, EC 1.2.1.-). Catalysed by dihydrolipoyl dehydrogenase: lpdA.
* 3-Dehydroshikimate <=> 3,4-Dihydroxybenzoate. 3-Dehydroshikimate <=> 3,4-Dihydroxybenzoate + H2O (R01627, EC 4.2.1.118). Catalysed by 3-dehydroshikimate dehydratase: HF024_03835.
* 3-Oxostearoyl-[acp] <=> (3R)-3-Hydroxyoctadecanoyl-[acyl-carrier protein]. 3-Oxostearoyl-[acp] + NADPH + H+ <=> (3R)-3-Hydroxyoctadecanoyl-[acyl-carrier protein] + NADP+ (R07763, EC 1.1.1.100). Catalysed by 3-oxoacyl-[acyl-carrier protein] reductase: HF024_00885.
* Octanoic acid <=> [Lipoyl-carrier protein E2]-N6-octanoyl-L-lysine. ATP + Octanoic acid + Lipoyl-carrier protein E2 <=> [Lipoyl-carrier protein E2]-N6-octanoyl-L-lysine + AMP + Diphosphate (R12429, EC 6.3.1.20). Catalysed by lipoate---protein ligase: HF024_01415.
* Retinol <=> Retinal. Retinol + NAD+ <=> Retinal + NADH + H+ (R02124, EC 1.1.1.1). Catalysed by alcohol dehydrogenase: HF024_06115, HF024_06350; alcohol dehydrogenase, propanol-preferring: HF024_07310, HF024_13885, HF024_13935.
* Acetoacetyl-CoA <=> Acetoacetate. Succinyl-CoA + Acetoacetate <=> Succinate + Acetoacetyl-CoA (R00410, EC 2.8.3.5). Catalysed by 3-oxoacid CoA-transferase subunit A: HF024_12145, HF024_16235; 3-oxoacid CoA-transferase subunit B: HF024_12140, HF024_16240.
* Acetoacetyl-CoA <=> (S)-3-Hydroxybutanoyl-CoA. (S)-3-Hydroxybutanoyl-CoA + NADP+ <=> Acetoacetyl-CoA + NADPH + H+ (R01976, EC 1.1.1.157). Catalysed by 3-hydroxybutyryl-CoA dehydrogenase: HF024_13690.
* 3-Oxopropanoate <=> beta-Alanine. beta-Alanine + 2-Oxoglutarate <=> 3-Oxopropanoate + L-Glutamate (R00908, EC 2.6.1.19, 2.6.1.55). Catalysed by 4-aminobutyrate aminotransferase / (S)-3-amino-2-methylpropionate transaminase / 5-aminovalerate transaminase: gabT, HF024_06835; taurine---2-oxoglutarate transaminase: HF024_12320.
* Propanoyl-CoA <=> Propanoyl phosphate. Propanoyl-CoA + Orthophosphate <=> Propanoyl phosphate + CoA (R00921, EC 2.3.1.8). Catalysed by phosphate acetyltransferase: pta.
* Propanoyl-CoA <=> Enzyme N6-(S-propyldihydrolipoyl)lysine. Propanoyl-CoA + Enzyme N6-(dihydrolipoyl)lysine <=> CoA + Enzyme N6-(S-propyldihydrolipoyl)lysine (R10998, EC 2.3.1.168). Catalysed by 2-oxoisovalerate dehydrogenase E2 component (dihydrolipoyl transacylase): HF024_07370, HF024_13655, HF024_19475.
